AGORA2 Helicobacter pylori B8: Purine catabolism
Organism: Helicobacter pylori B8
10 reactions and 14 genes.
Reactions are grouped by the subsystem they have in other AGORA2 strains.

reaction | equation | compartment | EC | gene rule | PMID
5HISAH: 5-Hydroxyisourate amidohydrolase | 5-Hydroxyisourate + H2O <=> 5-Hydroxy-2-oxo-4-ureido-2,5-dihydro-1H-imidazole-5-carboxylate + H+ | cytoplasm | - | WP_000406670.1 or WP_000924892.1 or HPB8_RS06140 or HPB8_RS03700 | -
PNSDOPRT: Purine nucleoside:orthophosphate ribosyltransferase | Nebularine + phosphate <=> Purine + alpha-D-Ribose 1-phosphate | cytoplasm | - | WP_000187706.1 or WP_000725408.1 or WP_041201791.1 | -
PUNP3: Purine-Nucleoside Phosphorylase (Guanosine) | Guanosine + phosphate <=> Guanine + alpha-D-Ribose 1-phosphate | cytoplasm | 2.4.2.1, 2.4.2.15 | HPB8_RS01495 or WP_000187706.1 or WP_000725408.1 or WP_041201791.1 or WP_000404087.1 | -
PUNP4: Purine-Nucleoside Phosphorylase (Deoxyguanosine) | Deoxyguanosine + phosphate <=> 2-Deoxy-D-ribose 1-phosphate + Guanine | cytoplasm | 2.4.2.1, 2.4.2.4 | HPB8_RS01495 or WP_000725408.1 or WP_000187706.1 or WP_041201791.1 | -
PUNP2: Purine-Nucleoside Phosphorylase (Deoxyadenosine) | 2-deoxyadenosine + phosphate <=> 2-Deoxy-D-ribose 1-phosphate + Adenine | cytoplasm | 2.4.2.1 | HPB8_RS01495 or WP_041201791.1 or WP_000187706.1 or WP_000725408.1 | -
PUNP6: Purine-Nucleoside Phosphorylase (Deoxyinosine) | Deoxyinosine + phosphate <=> 2-Deoxy-D-ribose 1-phosphate + Hypoxanthine | cytoplasm | 2.4.2.1, 2.4.2.4 | HPB8_RS01495 or WP_041201791.1 or WP_000187706.1 or WP_000725408.1 | -
PUNP5: Purine-Nucleoside Phosphorylase (Inosine) | Inosine + phosphate <=> Hypoxanthine + alpha-D-Ribose 1-phosphate | cytoplasm | 2.4.2.1, 2.4.2.15 | HPB8_RS01495 or WP_000187706.1 or WP_000725408.1 or WP_041201791.1 or WP_000404087.1 | -
UICH: 5-Ureido-4-imidazole carboxylate hydrolase | 5-Ureido-4-imidazole carboxylate + H2O + 2 H+ <=> 4-Amino-5-imidazolecarboxylic acid + CO2 + Ammonium | cytoplasm | - | WP_000827264.1 or HPB8_RS07455 or WP_000827263.1 or HPB8_RS07230 | -
URDGLYAH: Ureidoglycine aminohydrolase | H2O + Ureidoglycine <=> Ammonium + (-)-Ureidoglycolate | cytoplasm | 3.5.3.26 | HPB8_RS07230 or HPB8_RS07455 or WP_000827263.1 or WP_000827264.1 | -
XPPTr: Xanthine phosphoribosyltransferase, reversible | Diphosphate + Xanthosine 5-phosphate <=> 5-Phospho-alpha-D-ribose 1-diphosphate + Xanthine | cytoplasm | 2.4.2.22, 2.4.2.8 | HPB8_RS04450 | -